blankName (saracardoso/Metabolic_Models): Chondroitin / heparan sulfate biosynthesis
Organism: Homo sapiens
45 reactions and 44 genes.

1. MAR07200, EC 2.4.2.26
   [protein]-L-serine + UDP-xylose => H+ + UDP + Xyl-L-Ser-[protein]  (endoplasmic reticulum)
   Genes: XYLT2 or XYLT1

2. MAR07202, EC 2.4.1.133
   UDP-galactose + Xyl-L-Ser-[protein] => Gal-Xyl-L-Ser-[protein] + H+ + UDP  (Golgi apparatus)
   Genes: B4GALT7

3. MAR07203, EC 2.4.1.134
   Gal-Xyl-L-Ser-[protein] + UDP-galactose => Gal2-Xyl-L-Ser-[protein] + H+ + UDP  (Golgi apparatus)
   Genes: B3GALT6

4. MAR07205, EC 2.4.1.135
   Gal2-Xyl-L-Ser-[protein] + UDP-glucuronate => 3-beta-D-glucuronosyl-3-beta-D-galactosyl-4-beta-D-galactosyl-O-beta-D-xylosylprotein + H+ + UDP  (Golgi apparatus)
   Genes: B3GAT1 or B3GAT2 or B3GAT3

5. MAR07206, EC 2.4.1.174
   3-beta-D-glucuronosyl-3-beta-D-galactosyl-4-beta-D-galactosyl-O-beta-D-xylosylprotein + UDP-N-acetyl-D-galactosamine => chondroitin sulfate precursor (GalNAc-GlcA-(Gal)2-Xyl-L-Ser (protein)) + H+ + UDP  (Golgi apparatus)
   Genes: CSGALNACT1 or CSGALNACT2

6. MAR07491, EC 2.8.2.5, 2.8.2.35
   chondroitin sulfate precursor (GalNAc-GlcA-(Gal)2-Xyl-L-Ser (protein)) + 2 PAPS => chondroitin sulfate A (GalNAc4S-GlcA), B (IdoA2S-GalNAc4S), and E (GalNAc4,6diS-GlcA), precursor 1 + 2 H+ + 2 PAP  (Golgi apparatus)
   Genes: CHST12 or CHST14 or CHST11 or CHST13

7. MAR07492, EC 2.8.2.17
   chondroitin sulfate A (GalNAc4S-GlcA), B (IdoA2S-GalNAc4S), and E (GalNAc4,6diS-GlcA), precursor 1 + 2 PAPS => chondroitin sulfate E (GalNAc4,6diS-GlcA), precursor 2 + 2 H+ + 2 PAP  (Golgi apparatus)
   Genes: CHST7

8. MAR07493, EC 2.4.1.175, 2.4.1.226
   chondroitin sulfate E (GalNAc4,6diS-GlcA), precursor 2 + UDP-glucuronate => chondroitin sulfate E (GalNAc4,6diS-GlcA), precursor 3 + H+ + UDP  (Golgi apparatus)
   Genes: CHPF2 or CHPF or CHSY1 or CHSY3

9. MAR07494, EC 2.4.1.226
   chondroitin sulfate E (GalNAc4,6diS-GlcA), precursor 3 + UDP-N-acetylglucosamine => chondroitin sulfate E (GalNAc4,6diS-GlcA), precursor 4 + H+ + UDP  (Golgi apparatus)
   Genes: CHPF or CHSY1 or CSGALNACT1 or CSGALNACT2 or CHSY3

10. MAR07551
   chondroitin sulfate E (GalNAc4,6diS-GlcA), precursor 4 + PAPS => chondroitin sulfate E (GalNAc4,6diS-GlcA), precursor 5a + H+ + PAP  (Golgi apparatus)
   Genes: CHST12 or CHST14 or CHST11 or CHST13

11. MAR07553, EC 2.8.2.17
   chondroitin sulfate E (GalNAc4,6diS-GlcA), precursor 5a + PAPS => chondroitin sulfate E (GalNAc4,6diS-GlcA) proteoglycan + H+ + PAP  (Golgi apparatus)
   Genes: CHST7

12. MAR07552, EC 2.8.2.17, 2.8.2.33
   chondroitin sulfate E (GalNAc4,6diS-GlcA), precursor 4 + PAPS => chondroitin sulfate E (GalNAc4,6diS-GlcA), precursor 5b + H+ + PAP  (Golgi apparatus)
   Genes: CHST3 or CHST7 or CHST15 Closed in the default model.

13. MAR07554
   chondroitin sulfate E (GalNAc4,6diS-GlcA), precursor 5b + PAPS => chondroitin sulfate E (GalNAc4,6diS-GlcA) proteoglycan + H+ + PAP  (Golgi apparatus)
   Evidence: PMID 10956661 Closed in the default model.

14. MAR07495, EC 2.4.1.175, 2.4.1.226
   chondroitin sulfate A (GalNAc4S-GlcA), B (IdoA2S-GalNAc4S), and E (GalNAc4,6diS-GlcA), precursor 1 + UDP-glucuronate => chondroitin sulfate A (GalNAc4S-GlcA) and B (IdoA2S-GalNAc4S), precursor 2 + H+ + UDP  (Golgi apparatus)
   Genes: CHPF2 or CHPF or CHSY1 or CHSY3

15. MAR07496, EC 2.4.1.226
   chondroitin sulfate A (GalNAc4S-GlcA) and B (IdoA2S-GalNAc4S), precursor 2 + UDP-N-acetylglucosamine => chondroitin sulfate A (GalNAc4S-GlcA) and B (IdoA2S-GalNAc4S), precursor 3 + H+ + UDP  (Golgi apparatus)
   Genes: CHPF or CHSY1 or CSGALNACT1 or CSGALNACT2 or CHSY3

16. MAR07497
   chondroitin sulfate A (GalNAc4S-GlcA) and B (IdoA2S-GalNAc4S), precursor 3 => chondroitin sulfate B (IdoA2S-GalNAc4S), precursor 4  (Golgi apparatus)

17. MAR07509, EC 2.8.2.5, 2.8.2.35
   chondroitin sulfate B (IdoA2S-GalNAc4S), precursor 4 + PAPS => chondroitin sulfate B (IdoA2S-GalNAc4s), precursor 5 + H+ + PAP  (Golgi apparatus)
   Genes: CHST12 or CHST14 or CHST11 or CHST13

18. MAR07510, EC 5.1.3.19, 2.8.2.-
   chondroitin sulfate B (IdoA2S-GalNAc4s), precursor 5 + PAPS => chondroitin sulfate B - dermatan sulfate (IdoA2S-GalNAc4S) proteoglycan + H+ + PAP  (Golgi apparatus)
   Genes: DSE or UST

19. MAR07498
   chondroitin sulfate A (GalNAc4S-GlcA) and B (IdoA2S-GalNAc4S), precursor 3 + PAPS => chondroitin sulfate A (GalNAc4S-GlcA) proteoglycan + H+ + PAP  (Golgi apparatus)
   Genes: CHST12 or CHST14 or CHST11 or CHST13

20. MAR07519, EC 2.8.2.17, 2.8.2.33
   chondroitin sulfate precursor (GalNAc-GlcA-(Gal)2-Xyl-L-Ser (protein)) + 2 PAPS => chondroitin sulfate C (GalNAc6S-GlcA) and D (GlcNAc6S-GlcA2S), precursor 1 + 2 H+ + 2 PAP  (Golgi apparatus)
   Genes: CHST3 or CHST7 or CHST15

21. MAR07490
   chondroitin sulfate C (GalNAc6S-GlcA) and D (GlcNAc6S-GlcA2S), precursor 1 + 2 PAPS => chondroitin sulfate E (GalNAc4,6diS-GlcA), precursor 2 + 2 H+ + 2 PAP  (Golgi apparatus) Closed in the default model.

22. MAR07520, EC 2.4.1.175, 2.4.1.226
   chondroitin sulfate C (GalNAc6S-GlcA) and D (GlcNAc6S-GlcA2S), precursor 1 + UDP-glucuronate => chondroitin sulfate C (GalNAc6S-GlcA), precursor 2 + H+ + UDP  (Golgi apparatus)
   Genes: CHPF2 or CHPF or CHSY1 or CHSY3 Closed in the default model.

23. MAR07521, EC 2.4.1.226
   chondroitin sulfate C (GalNAc6S-GlcA), precursor 2 + UDP-N-acetylglucosamine => chondroitin sulfate C (GalNAc6S-GlcA), precursor 3 + H+ + UDP  (Golgi apparatus)
   Genes: CHPF or CHSY1 or CSGALNACT1 or CSGALNACT2 or CHSY3 Closed in the default model.

24. MAR07522, EC 2.8.2.17, 2.8.2.33
   chondroitin sulfate C (GalNAc6S-GlcA), precursor 3 + PAPS => chondroitin sulfate C (GalNAc6S-GlcA) proteoglycan + H+ + PAP  (Golgi apparatus)
   Genes: CHST3 or CHST7 or CHST15 Closed in the default model.

25. MAR07534, EC 2.8.2.-
   chondroitin sulfate C (GalNAc6S-GlcA) and D (GlcNAc6S-GlcA2S), precursor 1 + PAPS => chondroitin sulfate D (GlcNAc6S-GlcA2S) precursor 2 + H+ + PAP  (Golgi apparatus)
   Genes: UST

26. MAR07535, EC 2.4.1.175, 2.4.1.226
   chondroitin sulfate D (GlcNAc6S-GlcA2S) precursor 2 + UDP-glucuronate => chondroitin sulfate D (GlcNAc6S-GlcA2S), precursor 3 + H+ + UDP  (Golgi apparatus)
   Genes: CHPF2 or CHPF or CHSY1 or CHSY3

27. MAR07536, EC 2.4.1.226
   chondroitin sulfate D (GlcNAc6S-GlcA2S), precursor 3 + UDP-N-acetylglucosamine => chondroitin sulfate D (GlcNAc6S-GlcA2S), precursor 4 + H+ + UDP  (Golgi apparatus)
   Genes: CHPF or CHSY1 or CSGALNACT1 or CSGALNACT2 or CHSY3

28. MAR07537, EC 2.8.2.17, 2.8.2.33
   chondroitin sulfate D (GlcNAc6S-GlcA2S), precursor 4 + PAPS => chondroitin sulfate D (GlcNAc6S-GlcA2S), precursor 5 + H+ + PAP  (Golgi apparatus)
   Genes: CHST3 or CHST7 or CHST15

29. MAR07538, EC 2.8.2.-
   chondroitin sulfate D (GlcNAc6S-GlcA2S), precursor 5 + PAPS => chondroitin sulfate D (GlcNAc6S-GlcA2S) proteoglycan + H+ + PAP  (Golgi apparatus)
   Genes: UST

30. MAR07207, EC 2.4.1.223
   3-beta-D-glucuronosyl-3-beta-D-galactosyl-4-beta-D-galactosyl-O-beta-D-xylosylprotein + UDP-N-acetylglucosamine => H+ + heparan sulfate, precursor 1 + UDP  (Golgi apparatus)
   Genes: EXTL3 or EXTL2

31. MAR07208, EC 2.4.1.224, 2.4.1.225
   heparan sulfate, precursor 1 + UDP-glucuronate => H+ + heparan sulfate, precursor 2 + UDP  (Golgi apparatus)
   Genes: EXT2 and EXT1

32. MAR07209, EC 2.4.1.223, 2.4.1.224, 2.4.1.225
   heparan sulfate, precursor 2 + UDP-N-acetylglucosamine => H+ + heparan sulfate, precursor 3 + UDP  (Golgi apparatus)
   Genes: (EXT2 and EXT1) or EXTL3 or EXTL1

33. MAR07210, EC 2.4.1.224, 2.4.1.225
   heparan sulfate, precursor 3 + UDP-glucuronate => H+ + heparan sulfate, precursor 4 + UDP  (Golgi apparatus)
   Genes: EXT2 and EXT1

34. MAR07211, EC 2.4.1.223, 2.4.1.224, 2.4.1.225
   heparan sulfate, precursor 4 + UDP-N-acetylglucosamine => H+ + heparan sulfate, precursor 5 + UDP  (Golgi apparatus)
   Genes: (EXT2 and EXT1) or EXTL3 or EXTL1

35. MAR07212, EC 2.4.1.224, 2.4.1.225
   heparan sulfate, precursor 5 + UDP-glucuronate => H+ + heparan sulfate, precursor 6 + UDP  (Golgi apparatus)
   Genes: EXT2 and EXT1

36. MAR07213, EC 2.4.1.223, 2.4.1.224, 2.4.1.225
   heparan sulfate, precursor 6 + UDP-N-acetylglucosamine => H+ + heparan sulfate, precursor 7 + UDP  (Golgi apparatus)
   Genes: (EXT2 and EXT1) or EXTL3 or EXTL1

37. MAR07214, EC 2.4.1.224, 2.4.1.225
   heparan sulfate, precursor 7 + UDP-glucuronate => H+ + heparan sulfate, precursor 8 + UDP  (Golgi apparatus)
   Genes: EXT2 and EXT1

38. MAR07215, EC 2.4.1.223, 2.4.1.224, 2.4.1.225
   heparan sulfate, precursor 8 + UDP-N-acetylglucosamine => H+ + heparan sulfate, precursor 9 + UDP  (Golgi apparatus)
   Genes: (EXT2 and EXT1) or EXTL3 or EXTL1

39. MAR07216, EC 2.8.2.8
   4 H2O + heparan sulfate, precursor 9 + 4 PAPS => 4 acetate + 4 H+ + heparan sulfate, precursor 10 + 4 PAP  (Golgi apparatus)
   Genes: NDST1 or NDST4 or NDST3 or NDST2 or ENSG00000272916

40. MAR07217, EC 5.1.3.17
   heparan sulfate, precursor 10 => heparan sulfate, precursor 11  (Golgi apparatus)
   Genes: GLCE

41. MAR07218, EC 2.8.2.-
   heparan sulfate, precursor 11 + 2 PAPS => 2 H+ + heparan sulfate, precursor 12 + 2 PAP  (Golgi apparatus)
   Genes: HS2ST1

42. MAR07219, EC 2.8.2.-
   heparan sulfate, precursor 12 + 3 PAPS => 3 H+ + heparan sulfate, precursor 13 + 3 PAP  (Golgi apparatus)
   Genes: HS6ST1 or HS6ST2 or HS6ST3

43. MAR07220, EC 2.8.2.23
   heparan sulfate, precursor 13 + PAPS => H+ + heparan sulfate, precursor 14 + PAP  (Golgi apparatus)
   Genes: HS3ST1 or HS3ST4 or HS3ST5

44. MAR07221, EC 2.8.2.23, 2.8.2.29
   heparan sulfate, precursor 14 + PAPS => H+ + heparan sulfate, precursor 15 + PAP  (Golgi apparatus)
   Genes: HS3ST2 or HS3ST4 or HS3ST5

45. MAR07222, EC 2.8.2.23, 2.8.2.30
   heparan sulfate, precursor 15 + PAPS => H+ + heparan sulfate proteoglycan + PAP  (Golgi apparatus)
   Genes: HS3ST1 or HS3ST3B1 or HS3ST3A1 or HS3ST6 or HS3ST4 or HS3ST5